Phosphatidate phosphatase LPIN1 (gene LPIN1, UniProt Q14693, HMDBP11805, locus 2p25.1); also called Lipin-1 (part 71 of 86)

Organism: Homo sapiens

Pathways
De Novo Triacylglycerol Biosynthesis TG(a-21:0/a-21:0/a-21:0) (SMP38344); De Novo Triacylglycerol Biosynthesis TG(a-21:0/a-21:0/a-25:0) (SMP38345); De Novo Triacylglycerol Biosynthesis TG(a-21:0/a-21:0/i-12:0) (SMP38346); De Novo Triacylglycerol Biosynthesis TG(a-21:0/a-21:0/i-13:0) (SMP38347); De Novo Triacylglycerol Biosynthesis TG(a-21:0/a-21:0/i-14:0) (SMP38348); De Novo Triacylglycerol Biosynthesis TG(a-21:0/a-21:0/i-15:0) (SMP38349); De Novo Triacylglycerol Biosynthesis TG(a-21:0/a-21:0/i-16:0) (SMP38350); De Novo Triacylglycerol Biosynthesis TG(a-21:0/a-21:0/i-17:0) (SMP38351); De Novo Triacylglycerol Biosynthesis TG(a-21:0/a-21:0/i-18:0) (SMP38352); De Novo Triacylglycerol Biosynthesis TG(a-21:0/a-21:0/i-19:0) (SMP38353); De Novo Triacylglycerol Biosynthesis TG(a-21:0/a-21:0/i-20:0) (SMP38354); De Novo Triacylglycerol Biosynthesis TG(a-21:0/a-21:0/i-21:0) (SMP38355); De Novo Triacylglycerol Biosynthesis TG(a-21:0/a-21:0/i-22:0) (SMP38356); De Novo Triacylglycerol Biosynthesis TG(a-21:0/a-21:0/i-24:0) (SMP38357); De Novo Triacylglycerol Biosynthesis TG(a-21:0/a-25:0/10:0) (SMP38358); De Novo Triacylglycerol Biosynthesis TG(a-21:0/a-25:0/12:0) (SMP38359); De Novo Triacylglycerol Biosynthesis TG(a-21:0/a-25:0/13:0) (SMP38360); De Novo Triacylglycerol Biosynthesis TG(a-21:0/a-25:0/14:0) (SMP38361); De Novo Triacylglycerol Biosynthesis TG(a-21:0/a-25:0/15:0) (SMP38362); De Novo Triacylglycerol Biosynthesis TG(a-21:0/a-25:0/16:0) (SMP38363); De Novo Triacylglycerol Biosynthesis TG(a-21:0/a-25:0/17:0) (SMP38364); De Novo Triacylglycerol Biosynthesis TG(a-21:0/a-25:0/18:0) (SMP38365); De Novo Triacylglycerol Biosynthesis TG(a-21:0/a-25:0/19:0) (SMP38366); De Novo Triacylglycerol Biosynthesis TG(a-21:0/a-25:0/20:0) (SMP38367); De Novo Triacylglycerol Biosynthesis TG(a-21:0/a-25:0/21:0) (SMP38368); De Novo Triacylglycerol Biosynthesis TG(a-21:0/a-25:0/22:0) (SMP38369); De Novo Triacylglycerol Biosynthesis TG(a-21:0/a-25:0/8:0) (SMP38370); De Novo Triacylglycerol Biosynthesis TG(a-21:0/a-25:0/a-13:0) (SMP38371); De Novo Triacylglycerol Biosynthesis TG(a-21:0/a-25:0/a-15:0) (SMP38372); De Novo Triacylglycerol Biosynthesis TG(a-21:0/a-25:0/a-17:0) (SMP38373); De Novo Triacylglycerol Biosynthesis TG(a-21:0/a-25:0/a-25:0) (SMP38374); De Novo Triacylglycerol Biosynthesis TG(a-21:0/a-25:0/i-12:0) (SMP38375); De Novo Triacylglycerol Biosynthesis TG(a-21:0/a-25:0/i-13:0) (SMP38376); De Novo Triacylglycerol Biosynthesis TG(a-21:0/a-25:0/i-14:0) (SMP38377); De Novo Triacylglycerol Biosynthesis TG(a-21:0/a-25:0/i-15:0) (SMP38378); De Novo Triacylglycerol Biosynthesis TG(a-21:0/a-25:0/i-16:0) (SMP38379); De Novo Triacylglycerol Biosynthesis TG(a-21:0/a-25:0/i-17:0) (SMP38380); De Novo Triacylglycerol Biosynthesis TG(a-21:0/a-25:0/i-18:0) (SMP38381); De Novo Triacylglycerol Biosynthesis TG(a-21:0/a-25:0/i-19:0) (SMP38382); De Novo Triacylglycerol Biosynthesis TG(a-21:0/a-25:0/i-20:0) (SMP38383); De Novo Triacylglycerol Biosynthesis TG(a-21:0/a-25:0/i-21:0) (SMP38384); De Novo Triacylglycerol Biosynthesis TG(a-21:0/a-25:0/i-22:0) (SMP38385); De Novo Triacylglycerol Biosynthesis TG(a-21:0/a-25:0/i-24:0) (SMP38386); De Novo Triacylglycerol Biosynthesis TG(a-21:0/i-12:0/10:0) (SMP38387); De Novo Triacylglycerol Biosynthesis TG(a-21:0/i-12:0/12:0) (SMP38388); De Novo Triacylglycerol Biosynthesis TG(a-21:0/i-12:0/13:0) (SMP38389); De Novo Triacylglycerol Biosynthesis TG(a-21:0/i-12:0/14:0) (SMP38390); De Novo Triacylglycerol Biosynthesis TG(a-21:0/i-12:0/15:0) (SMP38391); De Novo Triacylglycerol Biosynthesis TG(a-21:0/i-12:0/16:0) (SMP38392); De Novo Triacylglycerol Biosynthesis TG(a-21:0/i-12:0/17:0) (SMP38393); De Novo Triacylglycerol Biosynthesis TG(a-21:0/i-12:0/18:0) (SMP38394); De Novo Triacylglycerol Biosynthesis TG(a-21:0/i-12:0/19:0) (SMP38395); De Novo Triacylglycerol Biosynthesis TG(a-21:0/i-12:0/20:0) (SMP38396); De Novo Triacylglycerol Biosynthesis TG(a-21:0/i-12:0/21:0) (SMP38397); De Novo Triacylglycerol Biosynthesis TG(a-21:0/i-12:0/22:0) (SMP38398); De Novo Triacylglycerol Biosynthesis TG(a-21:0/i-12:0/8:0) (SMP38399); De Novo Triacylglycerol Biosynthesis TG(a-21:0/i-12:0/a-13:0) (SMP38400); De Novo Triacylglycerol Biosynthesis TG(a-21:0/i-12:0/a-15:0) (SMP38401); De Novo Triacylglycerol Biosynthesis TG(a-21:0/i-12:0/a-17:0) (SMP38402); De Novo Triacylglycerol Biosynthesis TG(a-21:0/i-12:0/a-25:0) (SMP38403); De Novo Triacylglycerol Biosynthesis TG(a-21:0/i-12:0/i-12:0) (SMP38404); De Novo Triacylglycerol Biosynthesis TG(a-21:0/i-12:0/i-13:0) (SMP38405); De Novo Triacylglycerol Biosynthesis TG(a-21:0/i-12:0/i-14:0) (SMP38406); De Novo Triacylglycerol Biosynthesis TG(a-21:0/i-12:0/i-15:0) (SMP38407); De Novo Triacylglycerol Biosynthesis TG(a-21:0/i-12:0/i-16:0) (SMP38408); De Novo Triacylglycerol Biosynthesis TG(a-21:0/i-12:0/i-17:0) (SMP38409); De Novo Triacylglycerol Biosynthesis TG(a-21:0/i-12:0/i-18:0) (SMP38410); De Novo Triacylglycerol Biosynthesis TG(a-21:0/i-12:0/i-19:0) (SMP38411); De Novo Triacylglycerol Biosynthesis TG(a-21:0/i-12:0/i-20:0) (SMP38412); De Novo Triacylglycerol Biosynthesis TG(a-21:0/i-12:0/i-21:0) (SMP38413); De Novo Triacylglycerol Biosynthesis TG(a-21:0/i-12:0/i-22:0) (SMP38414); De Novo Triacylglycerol Biosynthesis TG(a-21:0/i-12:0/i-24:0) (SMP38415); De Novo Triacylglycerol Biosynthesis TG(a-21:0/i-13:0/10:0) (SMP38416); De Novo Triacylglycerol Biosynthesis TG(a-21:0/i-13:0/12:0) (SMP38417); De Novo Triacylglycerol Biosynthesis TG(a-21:0/i-13:0/13:0) (SMP38418); De Novo Triacylglycerol Biosynthesis TG(a-21:0/i-13:0/14:0) (SMP38419); De Novo Triacylglycerol Biosynthesis TG(a-21:0/i-13:0/15:0) (SMP38420); De Novo Triacylglycerol Biosynthesis TG(a-21:0/i-13:0/16:0) (SMP38421); De Novo Triacylglycerol Biosynthesis TG(a-21:0/i-13:0/17:0) (SMP38422); De Novo Triacylglycerol Biosynthesis TG(a-21:0/i-13:0/18:0) (SMP38423); De Novo Triacylglycerol Biosynthesis TG(a-21:0/i-13:0/19:0) (SMP38424); De Novo Triacylglycerol Biosynthesis TG(a-21:0/i-13:0/20:0) (SMP38425); De Novo Triacylglycerol Biosynthesis TG(a-21:0/i-13:0/21:0) (SMP38426); De Novo Triacylglycerol Biosynthesis TG(a-21:0/i-13:0/22:0) (SMP38427); De Novo Triacylglycerol Biosynthesis TG(a-21:0/i-13:0/8:0) (SMP38428); De Novo Triacylglycerol Biosynthesis TG(a-21:0/i-13:0/a-13:0) (SMP38429); De Novo Triacylglycerol Biosynthesis TG(a-21:0/i-13:0/a-15:0) (SMP38430); De Novo Triacylglycerol Biosynthesis TG(a-21:0/i-13:0/a-17:0) (SMP38431); De Novo Triacylglycerol Biosynthesis TG(a-21:0/i-13:0/a-25:0) (SMP38432); De Novo Triacylglycerol Biosynthesis TG(a-21:0/i-13:0/i-12:0) (SMP38433); De Novo Triacylglycerol Biosynthesis TG(a-21:0/i-13:0/i-13:0) (SMP38434); De Novo Triacylglycerol Biosynthesis TG(a-21:0/i-13:0/i-14:0) (SMP38435); De Novo Triacylglycerol Biosynthesis TG(a-21:0/i-13:0/i-15:0) (SMP38436); De Novo Triacylglycerol Biosynthesis TG(a-21:0/i-13:0/i-16:0) (SMP38437); De Novo Triacylglycerol Biosynthesis TG(a-21:0/i-13:0/i-17:0) (SMP38438); De Novo Triacylglycerol Biosynthesis TG(a-21:0/i-13:0/i-18:0) (SMP38439); De Novo Triacylglycerol Biosynthesis TG(a-21:0/i-13:0/i-19:0) (SMP38440); De Novo Triacylglycerol Biosynthesis TG(a-21:0/i-13:0/i-20:0) (SMP38441); De Novo Triacylglycerol Biosynthesis TG(a-21:0/i-13:0/i-21:0) (SMP38442); De Novo Triacylglycerol Biosynthesis TG(a-21:0/i-13:0/i-22:0) (SMP38443); De Novo Triacylglycerol Biosynthesis TG(a-21:0/i-13:0/i-24:0) (SMP38444); De Novo Triacylglycerol Biosynthesis TG(a-21:0/i-14:0/10:0) (SMP38445); De Novo Triacylglycerol Biosynthesis TG(a-21:0/i-14:0/12:0) (SMP38446); De Novo Triacylglycerol Biosynthesis TG(a-21:0/i-14:0/13:0) (SMP38447); De Novo Triacylglycerol Biosynthesis TG(a-21:0/i-14:0/14:0) (SMP38448); De Novo Triacylglycerol Biosynthesis TG(a-21:0/i-14:0/15:0) (SMP38449); De Novo Triacylglycerol Biosynthesis TG(a-21:0/i-14:0/16:0) (SMP38450); De Novo Triacylglycerol Biosynthesis TG(a-21:0/i-14:0/17:0) (SMP38451); De Novo Triacylglycerol Biosynthesis TG(a-21:0/i-14:0/18:0) (SMP38452); De Novo Triacylglycerol Biosynthesis TG(a-21:0/i-14:0/19:0) (SMP38453); De Novo Triacylglycerol Biosynthesis TG(a-21:0/i-14:0/20:0) (SMP38454); De Novo Triacylglycerol Biosynthesis TG(a-21:0/i-14:0/21:0) (SMP38455); De Novo Triacylglycerol Biosynthesis TG(a-21:0/i-14:0/22:0) (SMP38456); De Novo Triacylglycerol Biosynthesis TG(a-21:0/i-14:0/8:0) (SMP38457); De Novo Triacylglycerol Biosynthesis TG(a-21:0/i-14:0/a-13:0) (SMP38458); De Novo Triacylglycerol Biosynthesis TG(a-21:0/i-14:0/a-15:0) (SMP38459); De Novo Triacylglycerol Biosynthesis TG(a-21:0/i-14:0/a-17:0) (SMP38460); De Novo Triacylglycerol Biosynthesis TG(a-21:0/i-14:0/a-25:0) (SMP38461); De Novo Triacylglycerol Biosynthesis TG(a-21:0/i-14:0/i-12:0) (SMP38462); De Novo Triacylglycerol Biosynthesis TG(a-21:0/i-14:0/i-13:0) (SMP38463); De Novo Triacylglycerol Biosynthesis TG(a-21:0/i-14:0/i-14:0) (SMP38464); De Novo Triacylglycerol Biosynthesis TG(a-21:0/i-14:0/i-15:0) (SMP38465); De Novo Triacylglycerol Biosynthesis TG(a-21:0/i-14:0/i-16:0) (SMP38466); De Novo Triacylglycerol Biosynthesis TG(a-21:0/i-14:0/i-17:0) (SMP38467); De Novo Triacylglycerol Biosynthesis TG(a-21:0/i-14:0/i-18:0) (SMP38468); De Novo Triacylglycerol Biosynthesis TG(a-21:0/i-14:0/i-19:0) (SMP38469); De Novo Triacylglycerol Biosynthesis TG(a-21:0/i-14:0/i-20:0) (SMP38470); De Novo Triacylglycerol Biosynthesis TG(a-21:0/i-14:0/i-21:0) (SMP38471); De Novo Triacylglycerol Biosynthesis TG(a-21:0/i-14:0/i-22:0) (SMP38472); De Novo Triacylglycerol Biosynthesis TG(a-21:0/i-14:0/i-24:0) (SMP38473); De Novo Triacylglycerol Biosynthesis TG(a-21:0/i-15:0/10:0) (SMP38474); De Novo Triacylglycerol Biosynthesis TG(a-21:0/i-15:0/12:0) (SMP38475); De Novo Triacylglycerol Biosynthesis TG(a-21:0/i-15:0/13:0) (SMP38476); De Novo Triacylglycerol Biosynthesis TG(a-21:0/i-15:0/14:0) (SMP38477); De Novo Triacylglycerol Biosynthesis TG(a-21:0/i-15:0/15:0) (SMP38478); De Novo Triacylglycerol Biosynthesis TG(a-21:0/i-15:0/16:0) (SMP38479); De Novo Triacylglycerol Biosynthesis TG(a-21:0/i-15:0/17:0) (SMP38480); De Novo Triacylglycerol Biosynthesis TG(a-21:0/i-15:0/18:0) (SMP38481); De Novo Triacylglycerol Biosynthesis TG(a-21:0/i-15:0/19:0) (SMP38482); De Novo Triacylglycerol Biosynthesis TG(a-21:0/i-15:0/20:0) (SMP38483); De Novo Triacylglycerol Biosynthesis TG(a-21:0/i-15:0/21:0) (SMP38484); De Novo Triacylglycerol Biosynthesis TG(a-21:0/i-15:0/22:0) (SMP38485); De Novo Triacylglycerol Biosynthesis TG(a-21:0/i-15:0/8:0) (SMP38486); De Novo Triacylglycerol Biosynthesis TG(a-21:0/i-15:0/a-13:0) (SMP38487); De Novo Triacylglycerol Biosynthesis TG(a-21:0/i-15:0/a-15:0) (SMP38488); De Novo Triacylglycerol Biosynthesis TG(a-21:0/i-15:0/a-17:0) (SMP38489); De Novo Triacylglycerol Biosynthesis TG(a-21:0/i-15:0/a-25:0) (SMP38490); De Novo Triacylglycerol Biosynthesis TG(a-21:0/i-15:0/i-12:0) (SMP38491); De Novo Triacylglycerol Biosynthesis TG(a-21:0/i-15:0/i-13:0) (SMP38492); De Novo Triacylglycerol Biosynthesis TG(a-21:0/i-15:0/i-14:0) (SMP38493); De Novo Triacylglycerol Biosynthesis TG(a-21:0/i-15:0/i-15:0) (SMP38494); De Novo Triacylglycerol Biosynthesis TG(a-21:0/i-15:0/i-16:0) (SMP38495); De Novo Triacylglycerol Biosynthesis TG(a-21:0/i-15:0/i-17:0) (SMP38496); De Novo Triacylglycerol Biosynthesis TG(a-21:0/i-15:0/i-18:0) (SMP38497); De Novo Triacylglycerol Biosynthesis TG(a-21:0/i-15:0/i-19:0) (SMP38498); De Novo Triacylglycerol Biosynthesis TG(a-21:0/i-15:0/i-20:0) (SMP38499); De Novo Triacylglycerol Biosynthesis TG(a-21:0/i-15:0/i-21:0) (SMP38500); De Novo Triacylglycerol Biosynthesis TG(a-21:0/i-15:0/i-22:0) (SMP38501); De Novo Triacylglycerol Biosynthesis TG(a-21:0/i-15:0/i-24:0) (SMP38502); De Novo Triacylglycerol Biosynthesis TG(a-21:0/i-16:0/10:0) (SMP38503); De Novo Triacylglycerol Biosynthesis TG(a-21:0/i-16:0/12:0) (SMP38504); De Novo Triacylglycerol Biosynthesis TG(a-21:0/i-16:0/13:0) (SMP38505); De Novo Triacylglycerol Biosynthesis TG(a-21:0/i-16:0/14:0) (SMP38506); De Novo Triacylglycerol Biosynthesis TG(a-21:0/i-16:0/15:0) (SMP38507); De Novo Triacylglycerol Biosynthesis TG(a-21:0/i-16:0/16:0) (SMP38508); De Novo Triacylglycerol Biosynthesis TG(a-21:0/i-16:0/17:0) (SMP38509); De Novo Triacylglycerol Biosynthesis TG(a-21:0/i-16:0/18:0) (SMP38510); De Novo Triacylglycerol Biosynthesis TG(a-21:0/i-16:0/19:0) (SMP38511); De Novo Triacylglycerol Biosynthesis TG(a-21:0/i-16:0/20:0) (SMP38512); De Novo Triacylglycerol Biosynthesis TG(a-21:0/i-16:0/21:0) (SMP38513); De Novo Triacylglycerol Biosynthesis TG(a-21:0/i-16:0/22:0) (SMP38514); De Novo Triacylglycerol Biosynthesis TG(a-21:0/i-16:0/8:0) (SMP38515); De Novo Triacylglycerol Biosynthesis TG(a-21:0/i-16:0/a-13:0) (SMP38516); De Novo Triacylglycerol Biosynthesis TG(a-21:0/i-16:0/a-15:0) (SMP38517); De Novo Triacylglycerol Biosynthesis TG(a-21:0/i-16:0/a-17:0) (SMP38518); De Novo Triacylglycerol Biosynthesis TG(a-21:0/i-16:0/a-25:0) (SMP38519); De Novo Triacylglycerol Biosynthesis TG(a-21:0/i-16:0/i-12:0) (SMP38520); De Novo Triacylglycerol Biosynthesis TG(a-21:0/i-16:0/i-13:0) (SMP38521); De Novo Triacylglycerol Biosynthesis TG(a-21:0/i-16:0/i-14:0) (SMP38522); De Novo Triacylglycerol Biosynthesis TG(a-21:0/i-16:0/i-15:0) (SMP38523); De Novo Triacylglycerol Biosynthesis TG(a-21:0/i-16:0/i-16:0) (SMP38524); De Novo Triacylglycerol Biosynthesis TG(a-21:0/i-16:0/i-17:0) (SMP38525); De Novo Triacylglycerol Biosynthesis TG(a-21:0/i-16:0/i-18:0) (SMP38526); De Novo Triacylglycerol Biosynthesis TG(a-21:0/i-16:0/i-19:0) (SMP38527); De Novo Triacylglycerol Biosynthesis TG(a-21:0/i-16:0/i-20:0) (SMP38528); De Novo Triacylglycerol Biosynthesis TG(a-21:0/i-16:0/i-21:0) (SMP38529); De Novo Triacylglycerol Biosynthesis TG(a-21:0/i-16:0/i-22:0) (SMP38530); De Novo Triacylglycerol Biosynthesis TG(a-21:0/i-16:0/i-24:0) (SMP38531); De Novo Triacylglycerol Biosynthesis TG(a-21:0/i-17:0/10:0) (SMP38532); De Novo Triacylglycerol Biosynthesis TG(a-21:0/i-17:0/12:0) (SMP38533); De Novo Triacylglycerol Biosynthesis TG(a-21:0/i-17:0/13:0) (SMP38534); De Novo Triacylglycerol Biosynthesis TG(a-21:0/i-17:0/14:0) (SMP38535); De Novo Triacylglycerol Biosynthesis TG(a-21:0/i-17:0/15:0) (SMP38536); De Novo Triacylglycerol Biosynthesis TG(a-21:0/i-17:0/16:0) (SMP38537); De Novo Triacylglycerol Biosynthesis TG(a-21:0/i-17:0/17:0) (SMP38538); De Novo Triacylglycerol Biosynthesis TG(a-21:0/i-17:0/18:0) (SMP38539); De Novo Triacylglycerol Biosynthesis TG(a-21:0/i-17:0/19:0) (SMP38540); De Novo Triacylglycerol Biosynthesis TG(a-21:0/i-17:0/20:0) (SMP38541); De Novo Triacylglycerol Biosynthesis TG(a-21:0/i-17:0/21:0) (SMP38542); De Novo Triacylglycerol Biosynthesis TG(a-21:0/i-17:0/22:0) (SMP38543); De Novo Triacylglycerol Biosynthesis TG(a-21:0/i-17:0/8:0) (SMP38544); De Novo Triacylglycerol Biosynthesis TG(a-21:0/i-17:0/a-13:0) (SMP38545); De Novo Triacylglycerol Biosynthesis TG(a-21:0/i-17:0/a-15:0) (SMP38546); De Novo Triacylglycerol Biosynthesis TG(a-21:0/i-17:0/a-17:0) (SMP38547); De Novo Triacylglycerol Biosynthesis TG(a-21:0/i-17:0/a-25:0) (SMP38548); De Novo Triacylglycerol Biosynthesis TG(a-21:0/i-17:0/i-12:0) (SMP38549); De Novo Triacylglycerol Biosynthesis TG(a-21:0/i-17:0/i-13:0) (SMP38550); De Novo Triacylglycerol Biosynthesis TG(a-21:0/i-17:0/i-14:0) (SMP38551); De Novo Triacylglycerol Biosynthesis TG(a-21:0/i-17:0/i-15:0) (SMP38552); De Novo Triacylglycerol Biosynthesis TG(a-21:0/i-17:0/i-16:0) (SMP38553); De Novo Triacylglycerol Biosynthesis TG(a-21:0/i-17:0/i-17:0) (SMP38554); De Novo Triacylglycerol Biosynthesis TG(a-21:0/i-17:0/i-18:0) (SMP38555); De Novo Triacylglycerol Biosynthesis TG(a-21:0/i-17:0/i-19:0) (SMP38556); De Novo Triacylglycerol Biosynthesis TG(a-21:0/i-17:0/i-20:0) (SMP38557); De Novo Triacylglycerol Biosynthesis TG(a-21:0/i-17:0/i-21:0) (SMP38558); De Novo Triacylglycerol Biosynthesis TG(a-21:0/i-17:0/i-22:0) (SMP38559); De Novo Triacylglycerol Biosynthesis TG(a-21:0/i-17:0/i-24:0) (SMP38560); De Novo Triacylglycerol Biosynthesis TG(a-21:0/i-18:0/10:0) (SMP38561); De Novo Triacylglycerol Biosynthesis TG(a-21:0/i-18:0/12:0) (SMP38562); De Novo Triacylglycerol Biosynthesis TG(a-21:0/i-18:0/13:0) (SMP38563); De Novo Triacylglycerol Biosynthesis TG(a-21:0/i-18:0/14:0) (SMP38564); De Novo Triacylglycerol Biosynthesis TG(a-21:0/i-18:0/15:0) (SMP38565); De Novo Triacylglycerol Biosynthesis TG(a-21:0/i-18:0/16:0) (SMP38566); De Novo Triacylglycerol Biosynthesis TG(a-21:0/i-18:0/17:0) (SMP38567); De Novo Triacylglycerol Biosynthesis TG(a-21:0/i-18:0/18:0) (SMP38568); De Novo Triacylglycerol Biosynthesis TG(a-21:0/i-18:0/19:0) (SMP38569); De Novo Triacylglycerol Biosynthesis TG(a-21:0/i-18:0/20:0) (SMP38570); De Novo Triacylglycerol Biosynthesis TG(a-21:0/i-18:0/21:0) (SMP38571); De Novo Triacylglycerol Biosynthesis TG(a-21:0/i-18:0/22:0) (SMP38572); De Novo Triacylglycerol Biosynthesis TG(a-21:0/i-18:0/8:0) (SMP38573); De Novo Triacylglycerol Biosynthesis TG(a-21:0/i-18:0/a-13:0) (SMP38574); De Novo Triacylglycerol Biosynthesis TG(a-21:0/i-18:0/a-15:0) (SMP38575); De Novo Triacylglycerol Biosynthesis TG(a-21:0/i-18:0/a-17:0) (SMP38576); De Novo Triacylglycerol Biosynthesis TG(a-21:0/i-18:0/a-25:0) (SMP38577); De Novo Triacylglycerol Biosynthesis TG(a-21:0/i-18:0/i-12:0) (SMP38578); De Novo Triacylglycerol Biosynthesis TG(a-21:0/i-18:0/i-13:0) (SMP38579); De Novo Triacylglycerol Biosynthesis TG(a-21:0/i-18:0/i-14:0) (SMP38580); De Novo Triacylglycerol Biosynthesis TG(a-21:0/i-18:0/i-15:0) (SMP38581); De Novo Triacylglycerol Biosynthesis TG(a-21:0/i-18:0/i-16:0) (SMP38582); De Novo Triacylglycerol Biosynthesis TG(a-21:0/i-18:0/i-17:0) (SMP38583); De Novo Triacylglycerol Biosynthesis TG(a-21:0/i-18:0/i-18:0) (SMP38584); De Novo Triacylglycerol Biosynthesis TG(a-21:0/i-18:0/i-19:0) (SMP38585); De Novo Triacylglycerol Biosynthesis TG(a-21:0/i-18:0/i-20:0) (SMP38586); De Novo Triacylglycerol Biosynthesis TG(a-21:0/i-18:0/i-21:0) (SMP38587); De Novo Triacylglycerol Biosynthesis TG(a-21:0/i-18:0/i-22:0) (SMP38588); De Novo Triacylglycerol Biosynthesis TG(a-21:0/i-18:0/i-24:0) (SMP38589); De Novo Triacylglycerol Biosynthesis TG(a-21:0/i-19:0/10:0) (SMP38590); De Novo Triacylglycerol Biosynthesis TG(a-21:0/i-19:0/12:0) (SMP38591); De Novo Triacylglycerol Biosynthesis TG(a-21:0/i-19:0/13:0) (SMP38592); De Novo Triacylglycerol Biosynthesis TG(a-21:0/i-19:0/14:0) (SMP38593); De Novo Triacylglycerol Biosynthesis TG(a-21:0/i-19:0/15:0) (SMP38594); De Novo Triacylglycerol Biosynthesis TG(a-21:0/i-19:0/16:0) (SMP38595); De Novo Triacylglycerol Biosynthesis TG(a-21:0/i-19:0/17:0) (SMP38596); De Novo Triacylglycerol Biosynthesis TG(a-21:0/i-19:0/18:0) (SMP38597); De Novo Triacylglycerol Biosynthesis TG(a-21:0/i-19:0/19:0) (SMP38598); De Novo Triacylglycerol Biosynthesis TG(a-21:0/i-19:0/20:0) (SMP38599); De Novo Triacylglycerol Biosynthesis TG(a-21:0/i-19:0/21:0) (SMP38600); De Novo Triacylglycerol Biosynthesis TG(a-21:0/i-19:0/22:0) (SMP38601); De Novo Triacylglycerol Biosynthesis TG(a-21:0/i-19:0/8:0) (SMP38602); De Novo Triacylglycerol Biosynthesis TG(a-21:0/i-19:0/a-13:0) (SMP38603); De Novo Triacylglycerol Biosynthesis TG(a-21:0/i-19:0/a-15:0) (SMP38604); De Novo Triacylglycerol Biosynthesis TG(a-21:0/i-19:0/a-17:0) (SMP38605); De Novo Triacylglycerol Biosynthesis TG(a-21:0/i-19:0/a-25:0) (SMP38606); De Novo Triacylglycerol Biosynthesis TG(a-21:0/i-19:0/i-12:0) (SMP38607); De Novo Triacylglycerol Biosynthesis TG(a-21:0/i-19:0/i-13:0) (SMP38608); De Novo Triacylglycerol Biosynthesis TG(a-21:0/i-19:0/i-14:0) (SMP38609); De Novo Triacylglycerol Biosynthesis TG(a-21:0/i-19:0/i-15:0) (SMP38610); De Novo Triacylglycerol Biosynthesis TG(a-21:0/i-19:0/i-16:0) (SMP38611); De Novo Triacylglycerol Biosynthesis TG(a-21:0/i-19:0/i-17:0) (SMP38612); De Novo Triacylglycerol Biosynthesis TG(a-21:0/i-19:0/i-18:0) (SMP38613); De Novo Triacylglycerol Biosynthesis TG(a-21:0/i-19:0/i-19:0) (SMP38614); De Novo Triacylglycerol Biosynthesis TG(a-21:0/i-19:0/i-20:0) (SMP38615); De Novo Triacylglycerol Biosynthesis TG(a-21:0/i-19:0/i-21:0) (SMP38616); De Novo Triacylglycerol Biosynthesis TG(a-21:0/i-19:0/i-22:0) (SMP38617); De Novo Triacylglycerol Biosynthesis TG(a-21:0/i-19:0/i-24:0) (SMP38618); De Novo Triacylglycerol Biosynthesis TG(a-21:0/i-20:0/10:0) (SMP38619); De Novo Triacylglycerol Biosynthesis TG(a-21:0/i-20:0/12:0) (SMP38620); De Novo Triacylglycerol Biosynthesis TG(a-21:0/i-20:0/13:0) (SMP38621); De Novo Triacylglycerol Biosynthesis TG(a-21:0/i-20:0/14:0) (SMP38622); De Novo Triacylglycerol Biosynthesis TG(a-21:0/i-20:0/15:0) (SMP38623); De Novo Triacylglycerol Biosynthesis TG(a-21:0/i-20:0/16:0) (SMP38624); De Novo Triacylglycerol Biosynthesis TG(a-21:0/i-20:0/17:0) (SMP38625); De Novo Triacylglycerol Biosynthesis TG(a-21:0/i-20:0/18:0) (SMP38626); De Novo Triacylglycerol Biosynthesis TG(a-21:0/i-20:0/19:0) (SMP38627); De Novo Triacylglycerol Biosynthesis TG(a-21:0/i-20:0/20:0) (SMP38628); De Novo Triacylglycerol Biosynthesis TG(a-21:0/i-20:0/21:0) (SMP38629); De Novo Triacylglycerol Biosynthesis TG(a-21:0/i-20:0/22:0) (SMP38630); De Novo Triacylglycerol Biosynthesis TG(a-21:0/i-20:0/8:0) (SMP38631); De Novo Triacylglycerol Biosynthesis TG(a-21:0/i-20:0/a-13:0) (SMP38632); De Novo Triacylglycerol Biosynthesis TG(a-21:0/i-20:0/a-15:0) (SMP38633); De Novo Triacylglycerol Biosynthesis TG(a-21:0/i-20:0/a-17:0) (SMP38634); De Novo Triacylglycerol Biosynthesis TG(a-21:0/i-20:0/a-25:0) (SMP38635); De Novo Triacylglycerol Biosynthesis TG(a-21:0/i-20:0/i-12:0) (SMP38636); De Novo Triacylglycerol Biosynthesis TG(a-21:0/i-20:0/i-13:0) (SMP38637); De Novo Triacylglycerol Biosynthesis TG(a-21:0/i-20:0/i-14:0) (SMP38638); De Novo Triacylglycerol Biosynthesis TG(a-21:0/i-20:0/i-15:0) (SMP38639); De Novo Triacylglycerol Biosynthesis TG(a-21:0/i-20:0/i-16:0) (SMP38640); De Novo Triacylglycerol Biosynthesis TG(a-21:0/i-20:0/i-17:0) (SMP38641); De Novo Triacylglycerol Biosynthesis TG(a-21:0/i-20:0/i-18:0) (SMP38642); De Novo Triacylglycerol Biosynthesis TG(a-21:0/i-20:0/i-19:0) (SMP38643); De Novo Triacylglycerol Biosynthesis TG(a-21:0/i-20:0/i-20:0) (SMP38644); De Novo Triacylglycerol Biosynthesis TG(a-21:0/i-20:0/i-21:0) (SMP38645); De Novo Triacylglycerol Biosynthesis TG(a-21:0/i-20:0/i-22:0) (SMP38646); De Novo Triacylglycerol Biosynthesis TG(a-21:0/i-20:0/i-24:0) (SMP38647); De Novo Triacylglycerol Biosynthesis TG(a-21:0/i-21:0/10:0) (SMP38648); De Novo Triacylglycerol Biosynthesis TG(a-21:0/i-21:0/12:0) (SMP38649); De Novo Triacylglycerol Biosynthesis TG(a-21:0/i-21:0/13:0) (SMP38650); De Novo Triacylglycerol Biosynthesis TG(a-21:0/i-21:0/14:0) (SMP38651); De Novo Triacylglycerol Biosynthesis TG(a-21:0/i-21:0/15:0) (SMP38652); De Novo Triacylglycerol Biosynthesis TG(a-21:0/i-21:0/16:0) (SMP38653); De Novo Triacylglycerol Biosynthesis TG(a-21:0/i-21:0/17:0) (SMP38654); De Novo Triacylglycerol Biosynthesis TG(a-21:0/i-21:0/18:0) (SMP38655); De Novo Triacylglycerol Biosynthesis TG(a-21:0/i-21:0/19:0) (SMP38656); De Novo Triacylglycerol Biosynthesis TG(a-21:0/i-21:0/20:0) (SMP38657); De Novo Triacylglycerol Biosynthesis TG(a-21:0/i-21:0/21:0) (SMP38658); De Novo Triacylglycerol Biosynthesis TG(a-21:0/i-21:0/22:0) (SMP38659); De Novo Triacylglycerol Biosynthesis TG(a-21:0/i-21:0/8:0) (SMP38660); De Novo Triacylglycerol Biosynthesis TG(a-21:0/i-21:0/a-13:0) (SMP38661); De Novo Triacylglycerol Biosynthesis TG(a-21:0/i-21:0/a-15:0) (SMP38662); De Novo Triacylglycerol Biosynthesis TG(a-21:0/i-21:0/a-17:0) (SMP38663)